One subsystem of iML1515_predicted_GECKO (SchubertP/DeleteriousGenes), a genome-scale metabolic model of Escherichia coli str. K-12 substr. MG1655: 2194 reactions and 6 genes (part 6 of 13).

859. D-glucuronate 1-phosphate transport via diffusion (extracellular to periplasm) (iso1)
   D-Glucuronate 1-phosphate [extracellular space] + 0.406454 Outer membrane porin PhoE [extracellular space] => D-Glucuronate 1-phosphate [periplasm]
   Genes: phoE

860. D-glucuronate 1-phosphate transport via diffusion (extracellular to periplasm) (iso1) (rev)
   D-Glucuronate 1-phosphate [periplasm] + 0.406454 Outer membrane porin PhoE [extracellular space] => D-Glucuronate 1-phosphate [extracellular space]
   Genes: phoE

861. D-glucuronate 1-phosphate transport via diffusion (extracellular to periplasm) (iso2)
   D-Glucuronate 1-phosphate [extracellular space] + 0.104553 Outer membrane porin F [extracellular space] => D-Glucuronate 1-phosphate [periplasm]
   Genes: ompF

862. D-glucuronate 1-phosphate transport via diffusion (extracellular to periplasm) (iso2) (rev)
   D-Glucuronate 1-phosphate [periplasm] + 0.104553 Outer membrane porin F [extracellular space] => D-Glucuronate 1-phosphate [extracellular space]
   Genes: ompF

863. D-glucuronate 1-phosphate transport via diffusion (extracellular to periplasm) (iso3)
   D-Glucuronate 1-phosphate [extracellular space] + 0.334795 Outer membrane porin N [extracellular space] => D-Glucuronate 1-phosphate [periplasm]
   Genes: ompN

864. D-glucuronate 1-phosphate transport via diffusion (extracellular to periplasm) (iso3) (rev)
   D-Glucuronate 1-phosphate [periplasm] + 0.334795 Outer membrane porin N [extracellular space] => D-Glucuronate 1-phosphate [extracellular space]
   Genes: ompN

865. D-glucuronate 1-phosphate transport via diffusion (extracellular to periplasm) (iso4)
   D-Glucuronate 1-phosphate [extracellular space] + 0.107305 Outer membrane porin C [extracellular space] => D-Glucuronate 1-phosphate [periplasm]
   Genes: ompC

866. D-glucuronate 1-phosphate transport via diffusion (extracellular to periplasm) (iso4) (rev)
   D-Glucuronate 1-phosphate [periplasm] + 0.107305 Outer membrane porin C [extracellular space] => D-Glucuronate 1-phosphate [extracellular space]
   Genes: ompC

867. UDP-D-glucuronate transport via diffusion (extracellular to periplasm) (iso1)
   UDP-D-glucuronate [extracellular space] + 0.406454 Outer membrane porin PhoE [extracellular space] => UDP-D-glucuronate [periplasm]
   Genes: phoE

868. UDP-D-glucuronate transport via diffusion (extracellular to periplasm) (iso1) (rev)
   UDP-D-glucuronate [periplasm] + 0.406454 Outer membrane porin PhoE [extracellular space] => UDP-D-glucuronate [extracellular space]
   Genes: phoE

869. UDP-D-glucuronate transport via diffusion (extracellular to periplasm) (iso2)
   UDP-D-glucuronate [extracellular space] + 0.104553 Outer membrane porin F [extracellular space] => UDP-D-glucuronate [periplasm]
   Genes: ompF

870. UDP-D-glucuronate transport via diffusion (extracellular to periplasm) (iso2) (rev)
   UDP-D-glucuronate [periplasm] + 0.104553 Outer membrane porin F [extracellular space] => UDP-D-glucuronate [extracellular space]
   Genes: ompF

871. UDP-D-glucuronate transport via diffusion (extracellular to periplasm) (iso3)
   UDP-D-glucuronate [extracellular space] + 0.334795 Outer membrane porin N [extracellular space] => UDP-D-glucuronate [periplasm]
   Genes: ompN

872. UDP-D-glucuronate transport via diffusion (extracellular to periplasm) (iso3) (rev)
   UDP-D-glucuronate [periplasm] + 0.334795 Outer membrane porin N [extracellular space] => UDP-D-glucuronate [extracellular space]
   Genes: ompN

873. UDP-D-glucuronate transport via diffusion (extracellular to periplasm) (iso4)
   UDP-D-glucuronate [extracellular space] + 0.107305 Outer membrane porin C [extracellular space] => UDP-D-glucuronate [periplasm]
   Genes: ompC

874. UDP-D-glucuronate transport via diffusion (extracellular to periplasm) (iso4) (rev)
   UDP-D-glucuronate [periplasm] + 0.107305 Outer membrane porin C [extracellular space] => UDP-D-glucuronate [extracellular space]
   Genes: ompC

875. Isethionate transport via diffusion (extracellular to periplasm) (iso1)
   Isethionic acid [extracellular space] + 0.406454 Outer membrane porin PhoE [extracellular space] => Isethionic acid [periplasm]
   Genes: phoE

876. Isethionate transport via diffusion (extracellular to periplasm) (iso1) (rev)
   Isethionic acid [periplasm] + 0.406454 Outer membrane porin PhoE [extracellular space] => Isethionic acid [extracellular space]
   Genes: phoE

877. Isethionate transport via diffusion (extracellular to periplasm) (iso2)
   Isethionic acid [extracellular space] + 0.104553 Outer membrane porin F [extracellular space] => Isethionic acid [periplasm]
   Genes: ompF

878. Isethionate transport via diffusion (extracellular to periplasm) (iso2) (rev)
   Isethionic acid [periplasm] + 0.104553 Outer membrane porin F [extracellular space] => Isethionic acid [extracellular space]
   Genes: ompF

879. Isethionate transport via diffusion (extracellular to periplasm) (iso3)
   Isethionic acid [extracellular space] + 0.334795 Outer membrane porin N [extracellular space] => Isethionic acid [periplasm]
   Genes: ompN

880. Isethionate transport via diffusion (extracellular to periplasm) (iso3) (rev)
   Isethionic acid [periplasm] + 0.334795 Outer membrane porin N [extracellular space] => Isethionic acid [extracellular space]
   Genes: ompN

881. Isethionate transport via diffusion (extracellular to periplasm) (iso4)
   Isethionic acid [extracellular space] + 0.107305 Outer membrane porin C [extracellular space] => Isethionic acid [periplasm]
   Genes: ompC

882. Isethionate transport via diffusion (extracellular to periplasm) (iso4) (rev)
   Isethionic acid [periplasm] + 0.107305 Outer membrane porin C [extracellular space] => Isethionic acid [extracellular space]
   Genes: ompC

883. UDPglucose transport via diffusion (extracellular to periplasm) (iso1)
   UDPglucose [extracellular space] + 0.406454 Outer membrane porin PhoE [extracellular space] => UDPglucose [periplasm]
   Genes: phoE

884. UDPglucose transport via diffusion (extracellular to periplasm) (iso1) (rev)
   UDPglucose [periplasm] + 0.406454 Outer membrane porin PhoE [extracellular space] => UDPglucose [extracellular space]
   Genes: phoE

885. UDPglucose transport via diffusion (extracellular to periplasm) (iso2)
   UDPglucose [extracellular space] + 0.104553 Outer membrane porin F [extracellular space] => UDPglucose [periplasm]
   Genes: ompF

886. UDPglucose transport via diffusion (extracellular to periplasm) (iso2) (rev)
   UDPglucose [periplasm] + 0.104553 Outer membrane porin F [extracellular space] => UDPglucose [extracellular space]
   Genes: ompF

887. UDPglucose transport via diffusion (extracellular to periplasm) (iso3)
   UDPglucose [extracellular space] + 0.334795 Outer membrane porin N [extracellular space] => UDPglucose [periplasm]
   Genes: ompN

888. UDPglucose transport via diffusion (extracellular to periplasm) (iso3) (rev)
   UDPglucose [periplasm] + 0.334795 Outer membrane porin N [extracellular space] => UDPglucose [extracellular space]
   Genes: ompN

889. UDPglucose transport via diffusion (extracellular to periplasm) (iso4)
   UDPglucose [extracellular space] + 0.107305 Outer membrane porin C [extracellular space] => UDPglucose [periplasm]
   Genes: ompC

890. UDPglucose transport via diffusion (extracellular to periplasm) (iso4) (rev)
   UDPglucose [periplasm] + 0.107305 Outer membrane porin C [extracellular space] => UDPglucose [extracellular space]
   Genes: ompC

891. UDPgalactose transport via diffusion (extracellular to periplasm) (iso1)
   UDPgalactose [extracellular space] + 0.406454 Outer membrane porin PhoE [extracellular space] => UDPgalactose [periplasm]
   Genes: phoE

892. UDPgalactose transport via diffusion (extracellular to periplasm) (iso1) (rev)
   UDPgalactose [periplasm] + 0.406454 Outer membrane porin PhoE [extracellular space] => UDPgalactose [extracellular space]
   Genes: phoE

893. UDPgalactose transport via diffusion (extracellular to periplasm) (iso2)
   UDPgalactose [extracellular space] + 0.104553 Outer membrane porin F [extracellular space] => UDPgalactose [periplasm]
   Genes: ompF

894. UDPgalactose transport via diffusion (extracellular to periplasm) (iso2) (rev)
   UDPgalactose [periplasm] + 0.104553 Outer membrane porin F [extracellular space] => UDPgalactose [extracellular space]
   Genes: ompF

895. UDPgalactose transport via diffusion (extracellular to periplasm) (iso3)
   UDPgalactose [extracellular space] + 0.334795 Outer membrane porin N [extracellular space] => UDPgalactose [periplasm]
   Genes: ompN

896. UDPgalactose transport via diffusion (extracellular to periplasm) (iso3) (rev)
   UDPgalactose [periplasm] + 0.334795 Outer membrane porin N [extracellular space] => UDPgalactose [extracellular space]
   Genes: ompN

897. UDPgalactose transport via diffusion (extracellular to periplasm) (iso4)
   UDPgalactose [extracellular space] + 0.107305 Outer membrane porin C [extracellular space] => UDPgalactose [periplasm]
   Genes: ompC

898. UDPgalactose transport via diffusion (extracellular to periplasm) (iso4) (rev)
   UDPgalactose [periplasm] + 0.107305 Outer membrane porin C [extracellular space] => UDPgalactose [extracellular space]
   Genes: ompC

899. N-acetyl-D-glucosamine 1-phosphate transport via diffusion (extracellular to periplasm) (iso1)
   N-Acetyl-D-glucosamine 1-phosphate [extracellular space] + 0.406454 Outer membrane porin PhoE [extracellular space] => N-Acetyl-D-glucosamine 1-phosphate [periplasm]
   Genes: phoE

900. N-acetyl-D-glucosamine 1-phosphate transport via diffusion (extracellular to periplasm) (iso1) (rev)
   N-Acetyl-D-glucosamine 1-phosphate [periplasm] + 0.406454 Outer membrane porin PhoE [extracellular space] => N-Acetyl-D-glucosamine 1-phosphate [extracellular space]
   Genes: phoE

901. N-acetyl-D-glucosamine 1-phosphate transport via diffusion (extracellular to periplasm) (iso2)
   N-Acetyl-D-glucosamine 1-phosphate [extracellular space] + 0.104553 Outer membrane porin F [extracellular space] => N-Acetyl-D-glucosamine 1-phosphate [periplasm]
   Genes: ompF

902. N-acetyl-D-glucosamine 1-phosphate transport via diffusion (extracellular to periplasm) (iso2) (rev)
   N-Acetyl-D-glucosamine 1-phosphate [periplasm] + 0.104553 Outer membrane porin F [extracellular space] => N-Acetyl-D-glucosamine 1-phosphate [extracellular space]
   Genes: ompF

903. N-acetyl-D-glucosamine 1-phosphate transport via diffusion (extracellular to periplasm) (iso3)
   N-Acetyl-D-glucosamine 1-phosphate [extracellular space] + 0.334795 Outer membrane porin N [extracellular space] => N-Acetyl-D-glucosamine 1-phosphate [periplasm]
   Genes: ompN

904. N-acetyl-D-glucosamine 1-phosphate transport via diffusion (extracellular to periplasm) (iso3) (rev)
   N-Acetyl-D-glucosamine 1-phosphate [periplasm] + 0.334795 Outer membrane porin N [extracellular space] => N-Acetyl-D-glucosamine 1-phosphate [extracellular space]
   Genes: ompN

905. N-acetyl-D-glucosamine 1-phosphate transport via diffusion (extracellular to periplasm) (iso4)
   N-Acetyl-D-glucosamine 1-phosphate [extracellular space] + 0.107305 Outer membrane porin C [extracellular space] => N-Acetyl-D-glucosamine 1-phosphate [periplasm]
   Genes: ompC

906. N-acetyl-D-glucosamine 1-phosphate transport via diffusion (extracellular to periplasm) (iso4) (rev)
   N-Acetyl-D-glucosamine 1-phosphate [periplasm] + 0.107305 Outer membrane porin C [extracellular space] => N-Acetyl-D-glucosamine 1-phosphate [extracellular space]
   Genes: ompC

907. UDP-N-acetyl-D-glucosamine transport via diffusion (extracellular to periplasm) (iso1)
   UDP-N-acetyl-D-glucosamine [extracellular space] + 0.406454 Outer membrane porin PhoE [extracellular space] => UDP-N-acetyl-D-glucosamine [periplasm]
   Genes: phoE

908. UDP-N-acetyl-D-glucosamine transport via diffusion (extracellular to periplasm) (iso1) (rev)
   UDP-N-acetyl-D-glucosamine [periplasm] + 0.406454 Outer membrane porin PhoE [extracellular space] => UDP-N-acetyl-D-glucosamine [extracellular space]
   Genes: phoE

909. UDP-N-acetyl-D-glucosamine transport via diffusion (extracellular to periplasm) (iso2)
   UDP-N-acetyl-D-glucosamine [extracellular space] + 0.104553 Outer membrane porin F [extracellular space] => UDP-N-acetyl-D-glucosamine [periplasm]
   Genes: ompF

910. UDP-N-acetyl-D-glucosamine transport via diffusion (extracellular to periplasm) (iso2) (rev)
   UDP-N-acetyl-D-glucosamine [periplasm] + 0.104553 Outer membrane porin F [extracellular space] => UDP-N-acetyl-D-glucosamine [extracellular space]
   Genes: ompF

911. UDP-N-acetyl-D-glucosamine transport via diffusion (extracellular to periplasm) (iso3)
   UDP-N-acetyl-D-glucosamine [extracellular space] + 0.334795 Outer membrane porin N [extracellular space] => UDP-N-acetyl-D-glucosamine [periplasm]
   Genes: ompN

912. UDP-N-acetyl-D-glucosamine transport via diffusion (extracellular to periplasm) (iso3) (rev)
   UDP-N-acetyl-D-glucosamine [periplasm] + 0.334795 Outer membrane porin N [extracellular space] => UDP-N-acetyl-D-glucosamine [extracellular space]
   Genes: ompN

913. UDP-N-acetyl-D-glucosamine transport via diffusion (extracellular to periplasm) (iso4)
   UDP-N-acetyl-D-glucosamine [extracellular space] + 0.107305 Outer membrane porin C [extracellular space] => UDP-N-acetyl-D-glucosamine [periplasm]
   Genes: ompC

914. UDP-N-acetyl-D-glucosamine transport via diffusion (extracellular to periplasm) (iso4) (rev)
   UDP-N-acetyl-D-glucosamine [periplasm] + 0.107305 Outer membrane porin C [extracellular space] => UDP-N-acetyl-D-glucosamine [extracellular space]
   Genes: ompC

915. UDP-N-acetyl-D-galactosamine transport via diffusion (extracellular to periplasm) (iso1)
   UDP-N-acetyl-D-galactosamine [extracellular space] + 0.406454 Outer membrane porin PhoE [extracellular space] => UDP-N-acetyl-D-galactosamine [periplasm]
   Genes: phoE

916. UDP-N-acetyl-D-galactosamine transport via diffusion (extracellular to periplasm) (iso1) (rev)
   UDP-N-acetyl-D-galactosamine [periplasm] + 0.406454 Outer membrane porin PhoE [extracellular space] => UDP-N-acetyl-D-galactosamine [extracellular space]
   Genes: phoE

917. UDP-N-acetyl-D-galactosamine transport via diffusion (extracellular to periplasm) (iso2)
   UDP-N-acetyl-D-galactosamine [extracellular space] + 0.104553 Outer membrane porin F [extracellular space] => UDP-N-acetyl-D-galactosamine [periplasm]
   Genes: ompF

918. UDP-N-acetyl-D-galactosamine transport via diffusion (extracellular to periplasm) (iso2) (rev)
   UDP-N-acetyl-D-galactosamine [periplasm] + 0.104553 Outer membrane porin F [extracellular space] => UDP-N-acetyl-D-galactosamine [extracellular space]
   Genes: ompF

919. UDP-N-acetyl-D-galactosamine transport via diffusion (extracellular to periplasm) (iso3)
   UDP-N-acetyl-D-galactosamine [extracellular space] + 0.334795 Outer membrane porin N [extracellular space] => UDP-N-acetyl-D-galactosamine [periplasm]
   Genes: ompN

920. UDP-N-acetyl-D-galactosamine transport via diffusion (extracellular to periplasm) (iso3) (rev)
   UDP-N-acetyl-D-galactosamine [periplasm] + 0.334795 Outer membrane porin N [extracellular space] => UDP-N-acetyl-D-galactosamine [extracellular space]
   Genes: ompN

921. UDP-N-acetyl-D-galactosamine transport via diffusion (extracellular to periplasm) (iso4)
   UDP-N-acetyl-D-galactosamine [extracellular space] + 0.107305 Outer membrane porin C [extracellular space] => UDP-N-acetyl-D-galactosamine [periplasm]
   Genes: ompC

922. UDP-N-acetyl-D-galactosamine transport via diffusion (extracellular to periplasm) (iso4) (rev)
   UDP-N-acetyl-D-galactosamine [periplasm] + 0.107305 Outer membrane porin C [extracellular space] => UDP-N-acetyl-D-galactosamine [extracellular space]
   Genes: ompC

923. Cyanide transport via diffusion (extracellular to periplasm) (iso1)
   Hydrogen cyanide [extracellular space] + 0.406454 Outer membrane porin PhoE [extracellular space] => Hydrogen cyanide [periplasm]
   Genes: phoE

924. Cyanide transport via diffusion (extracellular to periplasm) (iso1) (rev)
   Hydrogen cyanide [periplasm] + 0.406454 Outer membrane porin PhoE [extracellular space] => Hydrogen cyanide [extracellular space]
   Genes: phoE

925. Cyanide transport via diffusion (extracellular to periplasm) (iso2)
   Hydrogen cyanide [extracellular space] + 0.0777086 Outer membrane porin F [extracellular space] => Hydrogen cyanide [periplasm]
   Genes: ompF

926. Cyanide transport via diffusion (extracellular to periplasm) (iso2) (rev)
   Hydrogen cyanide [periplasm] + 0.0777086 Outer membrane porin F [extracellular space] => Hydrogen cyanide [extracellular space]
   Genes: ompF

927. Cyanide transport via diffusion (extracellular to periplasm) (iso3)
   Hydrogen cyanide [extracellular space] + 0.334795 Outer membrane porin N [extracellular space] => Hydrogen cyanide [periplasm]
   Genes: ompN

928. Cyanide transport via diffusion (extracellular to periplasm) (iso3) (rev)
   Hydrogen cyanide [periplasm] + 0.334795 Outer membrane porin N [extracellular space] => Hydrogen cyanide [extracellular space]
   Genes: ompN

929. Cyanide transport via diffusion (extracellular to periplasm) (iso4)
   Hydrogen cyanide [extracellular space] + 0.0766462 Outer membrane porin C [extracellular space] => Hydrogen cyanide [periplasm]
   Genes: ompC

930. Cyanide transport via diffusion (extracellular to periplasm) (iso4) (rev)
   Hydrogen cyanide [periplasm] + 0.0766462 Outer membrane porin C [extracellular space] => Hydrogen cyanide [extracellular space]
   Genes: ompC

931. Sulfite transport via diffusion (extracellular to periplasm) (iso1)
   Sulfite [extracellular space] + 0.406454 Outer membrane porin PhoE [extracellular space] => Sulfite [periplasm]
   Genes: phoE

932. Sulfite transport via diffusion (extracellular to periplasm) (iso1) (rev)
   Sulfite [periplasm] + 0.406454 Outer membrane porin PhoE [extracellular space] => Sulfite [extracellular space]
   Genes: phoE

933. Sulfite transport via diffusion (extracellular to periplasm) (iso2)
   Sulfite [extracellular space] + 0.104553 Outer membrane porin F [extracellular space] => Sulfite [periplasm]
   Genes: ompF

934. Sulfite transport via diffusion (extracellular to periplasm) (iso2) (rev)
   Sulfite [periplasm] + 0.104553 Outer membrane porin F [extracellular space] => Sulfite [extracellular space]
   Genes: ompF

935. Sulfite transport via diffusion (extracellular to periplasm) (iso3)
   Sulfite [extracellular space] + 0.334795 Outer membrane porin N [extracellular space] => Sulfite [periplasm]
   Genes: ompN

936. Sulfite transport via diffusion (extracellular to periplasm) (iso3) (rev)
   Sulfite [periplasm] + 0.334795 Outer membrane porin N [extracellular space] => Sulfite [extracellular space]
   Genes: ompN

937. Sulfite transport via diffusion (extracellular to periplasm) (iso4)
   Sulfite [extracellular space] + 0.107305 Outer membrane porin C [extracellular space] => Sulfite [periplasm]
   Genes: ompC

938. Sulfite transport via diffusion (extracellular to periplasm) (iso4) (rev)
   Sulfite [periplasm] + 0.107305 Outer membrane porin C [extracellular space] => Sulfite [extracellular space]
   Genes: ompC

939. Thiocyanate transport via diffusion (extracellular to periplasm) (iso1)
   Thiocyanate [extracellular space] + 0.406454 Outer membrane porin PhoE [extracellular space] => Thiocyanate [periplasm]
   Genes: phoE

940. Thiocyanate transport via diffusion (extracellular to periplasm) (iso1) (rev)
   Thiocyanate [periplasm] + 0.406454 Outer membrane porin PhoE [extracellular space] => Thiocyanate [extracellular space]
   Genes: phoE

941. Thiocyanate transport via diffusion (extracellular to periplasm) (iso2)
   Thiocyanate [extracellular space] + 0.104553 Outer membrane porin F [extracellular space] => Thiocyanate [periplasm]
   Genes: ompF

942. Thiocyanate transport via diffusion (extracellular to periplasm) (iso2) (rev)
   Thiocyanate [periplasm] + 0.104553 Outer membrane porin F [extracellular space] => Thiocyanate [extracellular space]
   Genes: ompF

943. Thiocyanate transport via diffusion (extracellular to periplasm) (iso3)
   Thiocyanate [extracellular space] + 0.334795 Outer membrane porin N [extracellular space] => Thiocyanate [periplasm]
   Genes: ompN

944. Thiocyanate transport via diffusion (extracellular to periplasm) (iso3) (rev)
   Thiocyanate [periplasm] + 0.334795 Outer membrane porin N [extracellular space] => Thiocyanate [extracellular space]
   Genes: ompN

945. Thiocyanate transport via diffusion (extracellular to periplasm) (iso4)
   Thiocyanate [extracellular space] + 0.107305 Outer membrane porin C [extracellular space] => Thiocyanate [periplasm]
   Genes: ompC

946. Thiocyanate transport via diffusion (extracellular to periplasm) (iso4) (rev)
   Thiocyanate [periplasm] + 0.107305 Outer membrane porin C [extracellular space] => Thiocyanate [extracellular space]
   Genes: ompC

947. L-methionine S-oxide diffusion (extracellular) (iso1)
   L-Methionine Sulfoxide [extracellular space] + 0.406454 Outer membrane porin PhoE [extracellular space] => L-Methionine Sulfoxide [periplasm]
   Genes: phoE

948. L-methionine S-oxide diffusion (extracellular) (iso1) (rev)
   L-Methionine Sulfoxide [periplasm] + 0.406454 Outer membrane porin PhoE [extracellular space] => L-Methionine Sulfoxide [extracellular space]
   Genes: phoE

949. L-methionine S-oxide diffusion (extracellular) (iso2)
   L-Methionine Sulfoxide [extracellular space] + 0.0777086 Outer membrane porin F [extracellular space] => L-Methionine Sulfoxide [periplasm]
   Genes: ompF

950. L-methionine S-oxide diffusion (extracellular) (iso2) (rev)
   L-Methionine Sulfoxide [periplasm] + 0.0777086 Outer membrane porin F [extracellular space] => L-Methionine Sulfoxide [extracellular space]
   Genes: ompF

951. L-methionine S-oxide diffusion (extracellular) (iso3)
   L-Methionine Sulfoxide [extracellular space] + 0.334795 Outer membrane porin N [extracellular space] => L-Methionine Sulfoxide [periplasm]
   Genes: ompN

952. L-methionine S-oxide diffusion (extracellular) (iso3) (rev)
   L-Methionine Sulfoxide [periplasm] + 0.334795 Outer membrane porin N [extracellular space] => L-Methionine Sulfoxide [extracellular space]
   Genes: ompN

953. L-methionine S-oxide diffusion (extracellular) (iso4)
   L-Methionine Sulfoxide [extracellular space] + 0.0766462 Outer membrane porin C [extracellular space] => L-Methionine Sulfoxide [periplasm]
   Genes: ompC

954. L-methionine S-oxide diffusion (extracellular) (iso4) (rev)
   L-Methionine Sulfoxide [periplasm] + 0.0766462 Outer membrane porin C [extracellular space] => L-Methionine Sulfoxide [extracellular space]
   Genes: ompC

955. L-methionine R-oxide diffusion (extracellular) (iso1)
   L-methionine-R-sulfoxide [extracellular space] + 0.406454 Outer membrane porin PhoE [extracellular space] => L-methionine-R-sulfoxide [periplasm]
   Genes: phoE

956. L-methionine R-oxide diffusion (extracellular) (iso1) (rev)
   L-methionine-R-sulfoxide [periplasm] + 0.406454 Outer membrane porin PhoE [extracellular space] => L-methionine-R-sulfoxide [extracellular space]
   Genes: phoE

957. L-methionine R-oxide diffusion (extracellular) (iso2)
   L-methionine-R-sulfoxide [extracellular space] + 0.0777086 Outer membrane porin F [extracellular space] => L-methionine-R-sulfoxide [periplasm]
   Genes: ompF

958. L-methionine R-oxide diffusion (extracellular) (iso2) (rev)
   L-methionine-R-sulfoxide [periplasm] + 0.0777086 Outer membrane porin F [extracellular space] => L-methionine-R-sulfoxide [extracellular space]
   Genes: ompF

959. L-methionine R-oxide diffusion (extracellular) (iso3)
   L-methionine-R-sulfoxide [extracellular space] + 0.334795 Outer membrane porin N [extracellular space] => L-methionine-R-sulfoxide [periplasm]
   Genes: ompN

960. L-methionine R-oxide diffusion (extracellular) (iso3) (rev)
   L-methionine-R-sulfoxide [periplasm] + 0.334795 Outer membrane porin N [extracellular space] => L-methionine-R-sulfoxide [extracellular space]
   Genes: ompN

961. L-methionine R-oxide diffusion (extracellular) (iso4)
   L-methionine-R-sulfoxide [extracellular space] + 0.0766462 Outer membrane porin C [extracellular space] => L-methionine-R-sulfoxide [periplasm]
   Genes: ompC

962. L-methionine R-oxide diffusion (extracellular) (iso4) (rev)
   L-methionine-R-sulfoxide [periplasm] + 0.0766462 Outer membrane porin C [extracellular space] => L-methionine-R-sulfoxide [extracellular space]
   Genes: ompC

963. 3UMP transport via diffusion (extracellular to periplasm) (iso1)
   3 UMP [extracellular space] + 0.406454 Outer membrane porin PhoE [extracellular space] => 3 UMP [periplasm]
   Genes: phoE

964. 3UMP transport via diffusion (extracellular to periplasm) (iso1) (rev)
   3 UMP [periplasm] + 0.406454 Outer membrane porin PhoE [extracellular space] => 3 UMP [extracellular space]
   Genes: phoE

965. 3UMP transport via diffusion (extracellular to periplasm) (iso2)
   3 UMP [extracellular space] + 0.104553 Outer membrane porin F [extracellular space] => 3 UMP [periplasm]
   Genes: ompF

966. 3UMP transport via diffusion (extracellular to periplasm) (iso2) (rev)
   3 UMP [periplasm] + 0.104553 Outer membrane porin F [extracellular space] => 3 UMP [extracellular space]
   Genes: ompF

967. 3UMP transport via diffusion (extracellular to periplasm) (iso3)
   3 UMP [extracellular space] + 0.334795 Outer membrane porin N [extracellular space] => 3 UMP [periplasm]
   Genes: ompN

968. 3UMP transport via diffusion (extracellular to periplasm) (iso3) (rev)
   3 UMP [periplasm] + 0.334795 Outer membrane porin N [extracellular space] => 3 UMP [extracellular space]
   Genes: ompN

969. 3UMP transport via diffusion (extracellular to periplasm) (iso4)
   3 UMP [extracellular space] + 0.107305 Outer membrane porin C [extracellular space] => 3 UMP [periplasm]
   Genes: ompC

970. 3UMP transport via diffusion (extracellular to periplasm) (iso4) (rev)
   3 UMP [periplasm] + 0.107305 Outer membrane porin C [extracellular space] => 3 UMP [extracellular space]
   Genes: ompC

971. Methanesulfonate transport via diffusion (extracellular to periplasm) (iso1)
   Methanesulfonate [extracellular space] + 0.406454 Outer membrane porin PhoE [extracellular space] => Methanesulfonate [periplasm]
   Genes: phoE

972. Methanesulfonate transport via diffusion (extracellular to periplasm) (iso1) (rev)
   Methanesulfonate [periplasm] + 0.406454 Outer membrane porin PhoE [extracellular space] => Methanesulfonate [extracellular space]
   Genes: phoE

973. Methanesulfonate transport via diffusion (extracellular to periplasm) (iso2)
   Methanesulfonate [extracellular space] + 0.104553 Outer membrane porin F [extracellular space] => Methanesulfonate [periplasm]
   Genes: ompF

974. Methanesulfonate transport via diffusion (extracellular to periplasm) (iso2) (rev)
   Methanesulfonate [periplasm] + 0.104553 Outer membrane porin F [extracellular space] => Methanesulfonate [extracellular space]
   Genes: ompF

975. Methanesulfonate transport via diffusion (extracellular to periplasm) (iso3)
   Methanesulfonate [extracellular space] + 0.334795 Outer membrane porin N [extracellular space] => Methanesulfonate [periplasm]
   Genes: ompN

976. Methanesulfonate transport via diffusion (extracellular to periplasm) (iso3) (rev)
   Methanesulfonate [periplasm] + 0.334795 Outer membrane porin N [extracellular space] => Methanesulfonate [extracellular space]
   Genes: ompN

977. Methanesulfonate transport via diffusion (extracellular to periplasm) (iso4)
   Methanesulfonate [extracellular space] + 0.107305 Outer membrane porin C [extracellular space] => Methanesulfonate [periplasm]
   Genes: ompC

978. Methanesulfonate transport via diffusion (extracellular to periplasm) (iso4) (rev)
   Methanesulfonate [periplasm] + 0.107305 Outer membrane porin C [extracellular space] => Methanesulfonate [extracellular space]
   Genes: ompC

979. 3GMP transport via diffusion (extracellular to periplasm) (iso1)
   Guanosine 3 phosphate [extracellular space] + 0.406454 Outer membrane porin PhoE [extracellular space] => Guanosine 3 phosphate [periplasm]
   Genes: phoE

980. 3GMP transport via diffusion (extracellular to periplasm) (iso1) (rev)
   Guanosine 3 phosphate [periplasm] + 0.406454 Outer membrane porin PhoE [extracellular space] => Guanosine 3 phosphate [extracellular space]
   Genes: phoE

981. 3GMP transport via diffusion (extracellular to periplasm) (iso2)
   Guanosine 3 phosphate [extracellular space] + 0.104553 Outer membrane porin F [extracellular space] => Guanosine 3 phosphate [periplasm]
   Genes: ompF

982. 3GMP transport via diffusion (extracellular to periplasm) (iso2) (rev)
   Guanosine 3 phosphate [periplasm] + 0.104553 Outer membrane porin F [extracellular space] => Guanosine 3 phosphate [extracellular space]
   Genes: ompF

983. 3GMP transport via diffusion (extracellular to periplasm) (iso3)
   Guanosine 3 phosphate [extracellular space] + 0.334795 Outer membrane porin N [extracellular space] => Guanosine 3 phosphate [periplasm]
   Genes: ompN

984. 3GMP transport via diffusion (extracellular to periplasm) (iso3) (rev)
   Guanosine 3 phosphate [periplasm] + 0.334795 Outer membrane porin N [extracellular space] => Guanosine 3 phosphate [extracellular space]
   Genes: ompN

985. 3GMP transport via diffusion (extracellular to periplasm) (iso4)
   Guanosine 3 phosphate [extracellular space] + 0.107305 Outer membrane porin C [extracellular space] => Guanosine 3 phosphate [periplasm]
   Genes: ompC

986. 3GMP transport via diffusion (extracellular to periplasm) (iso4) (rev)
   Guanosine 3 phosphate [periplasm] + 0.107305 Outer membrane porin C [extracellular space] => Guanosine 3 phosphate [extracellular space]
   Genes: ompC

987. Sulfate transport via diffusion (extracellular to periplasm) (iso1)
   Sulfate [extracellular space] + 0.406454 Outer membrane porin PhoE [extracellular space] => Sulfate [periplasm]
   Genes: phoE

988. Sulfate transport via diffusion (extracellular to periplasm) (iso1) (rev)
   Sulfate [periplasm] + 0.406454 Outer membrane porin PhoE [extracellular space] => Sulfate [extracellular space]
   Genes: phoE

989. Sulfate transport via diffusion (extracellular to periplasm) (iso2)
   Sulfate [extracellular space] + 0.104553 Outer membrane porin F [extracellular space] => Sulfate [periplasm]
   Genes: ompF

990. Sulfate transport via diffusion (extracellular to periplasm) (iso2) (rev)
   Sulfate [periplasm] + 0.104553 Outer membrane porin F [extracellular space] => Sulfate [extracellular space]
   Genes: ompF

991. Sulfate transport via diffusion (extracellular to periplasm) (iso3)
   Sulfate [extracellular space] + 0.334795 Outer membrane porin N [extracellular space] => Sulfate [periplasm]
   Genes: ompN

992. Sulfate transport via diffusion (extracellular to periplasm) (iso3) (rev)
   Sulfate [periplasm] + 0.334795 Outer membrane porin N [extracellular space] => Sulfate [extracellular space]
   Genes: ompN

993. Sulfate transport via diffusion (extracellular to periplasm) (iso4)
   Sulfate [extracellular space] + 0.107305 Outer membrane porin C [extracellular space] => Sulfate [periplasm]
   Genes: ompC

994. Sulfate transport via diffusion (extracellular to periplasm) (iso4) (rev)
   Sulfate [periplasm] + 0.107305 Outer membrane porin C [extracellular space] => Sulfate [extracellular space]
   Genes: ompC

995. Dopamine transport via diffusion (extracellular to periplasm) (iso1)
   Dopamine [extracellular space] + 0.406454 Outer membrane porin PhoE [extracellular space] => Dopamine [periplasm]
   Genes: phoE

996. Dopamine transport via diffusion (extracellular to periplasm) (iso1) (rev)
   Dopamine [periplasm] + 0.406454 Outer membrane porin PhoE [extracellular space] => Dopamine [extracellular space]
   Genes: phoE

997. Dopamine transport via diffusion (extracellular to periplasm) (iso2)
   Dopamine [extracellular space] + 0.104553 Outer membrane porin F [extracellular space] => Dopamine [periplasm]
   Genes: ompF

998. Dopamine transport via diffusion (extracellular to periplasm) (iso2) (rev)
   Dopamine [periplasm] + 0.104553 Outer membrane porin F [extracellular space] => Dopamine [extracellular space]
   Genes: ompF

999. Dopamine transport via diffusion (extracellular to periplasm) (iso3)
   Dopamine [extracellular space] + 0.334795 Outer membrane porin N [extracellular space] => Dopamine [periplasm]
   Genes: ompN

1000. Dopamine transport via diffusion (extracellular to periplasm) (iso3) (rev)
   Dopamine [periplasm] + 0.334795 Outer membrane porin N [extracellular space] => Dopamine [extracellular space]
   Genes: ompN

1001. Dopamine transport via diffusion (extracellular to periplasm) (iso4)
   Dopamine [extracellular space] + 0.107305 Outer membrane porin C [extracellular space] => Dopamine [periplasm]
   Genes: ompC

1002. Dopamine transport via diffusion (extracellular to periplasm) (iso4) (rev)
   Dopamine [periplasm] + 0.107305 Outer membrane porin C [extracellular space] => Dopamine [extracellular space]
   Genes: ompC

1003. 4-hydroxyphenylacetaldehyde transport via diffusion (extracellular to periplasm) (iso1)
   4-Hydroxyphenylacetaldehyde [extracellular space] + 0.406454 Outer membrane porin PhoE [extracellular space] => 4-Hydroxyphenylacetaldehyde [periplasm]
   Genes: phoE

1004. 4-hydroxyphenylacetaldehyde transport via diffusion (extracellular to periplasm) (iso1) (rev)
   4-Hydroxyphenylacetaldehyde [periplasm] + 0.406454 Outer membrane porin PhoE [extracellular space] => 4-Hydroxyphenylacetaldehyde [extracellular space]
   Genes: phoE

1005. 4-hydroxyphenylacetaldehyde transport via diffusion (extracellular to periplasm) (iso2)
   4-Hydroxyphenylacetaldehyde [extracellular space] + 0.0777086 Outer membrane porin F [extracellular space] => 4-Hydroxyphenylacetaldehyde [periplasm]
   Genes: ompF

1006. 4-hydroxyphenylacetaldehyde transport via diffusion (extracellular to periplasm) (iso2) (rev)
   4-Hydroxyphenylacetaldehyde [periplasm] + 0.0777086 Outer membrane porin F [extracellular space] => 4-Hydroxyphenylacetaldehyde [extracellular space]
   Genes: ompF

1007. 4-hydroxyphenylacetaldehyde transport via diffusion (extracellular to periplasm) (iso3)
   4-Hydroxyphenylacetaldehyde [extracellular space] + 0.334795 Outer membrane porin N [extracellular space] => 4-Hydroxyphenylacetaldehyde [periplasm]
   Genes: ompN

1008. 4-hydroxyphenylacetaldehyde transport via diffusion (extracellular to periplasm) (iso3) (rev)
   4-Hydroxyphenylacetaldehyde [periplasm] + 0.334795 Outer membrane porin N [extracellular space] => 4-Hydroxyphenylacetaldehyde [extracellular space]
   Genes: ompN

1009. 4-hydroxyphenylacetaldehyde transport via diffusion (extracellular to periplasm) (iso4)
   4-Hydroxyphenylacetaldehyde [extracellular space] + 0.0766462 Outer membrane porin C [extracellular space] => 4-Hydroxyphenylacetaldehyde [periplasm]
   Genes: ompC

1010. 4-hydroxyphenylacetaldehyde transport via diffusion (extracellular to periplasm) (iso4) (rev)
   4-Hydroxyphenylacetaldehyde [periplasm] + 0.0766462 Outer membrane porin C [extracellular space] => 4-Hydroxyphenylacetaldehyde [extracellular space]
   Genes: ompC

1011. Spermidine transport via diffusion (extracellular to periplasm) (iso1)
   Spermidine [extracellular space] + 0.406454 Outer membrane porin PhoE [extracellular space] => Spermidine [periplasm]
   Genes: phoE

1012. Spermidine transport via diffusion (extracellular to periplasm) (iso1) (rev)
   Spermidine [periplasm] + 0.406454 Outer membrane porin PhoE [extracellular space] => Spermidine [extracellular space]
   Genes: phoE

1013. Spermidine transport via diffusion (extracellular to periplasm) (iso2)
   Spermidine [extracellular space] + 0.104553 Outer membrane porin F [extracellular space] => Spermidine [periplasm]
   Genes: ompF

1014. Spermidine transport via diffusion (extracellular to periplasm) (iso2) (rev)
   Spermidine [periplasm] + 0.104553 Outer membrane porin F [extracellular space] => Spermidine [extracellular space]
   Genes: ompF

1015. Spermidine transport via diffusion (extracellular to periplasm) (iso3)
   Spermidine [extracellular space] + 0.334795 Outer membrane porin N [extracellular space] => Spermidine [periplasm]
   Genes: ompN

1016. Spermidine transport via diffusion (extracellular to periplasm) (iso3) (rev)
   Spermidine [periplasm] + 0.334795 Outer membrane porin N [extracellular space] => Spermidine [extracellular space]
   Genes: ompN

1017. Spermidine transport via diffusion (extracellular to periplasm) (iso4)
   Spermidine [extracellular space] + 0.107305 Outer membrane porin C [extracellular space] => Spermidine [periplasm]
   Genes: ompC

1018. Spermidine transport via diffusion (extracellular to periplasm) (iso4) (rev)
   Spermidine [periplasm] + 0.107305 Outer membrane porin C [extracellular space] => Spermidine [extracellular space]
   Genes: ompC

1019. Ethanolamine transport via diffusion (extracellular) (iso1)
   Ethanolamine [extracellular space] + 0.406454 Outer membrane porin PhoE [extracellular space] => Ethanolamine [periplasm]
   Genes: phoE

1020. Ethanolamine transport via diffusion (extracellular) (iso1) (rev)
   Ethanolamine [periplasm] + 0.406454 Outer membrane porin PhoE [extracellular space] => Ethanolamine [extracellular space]
   Genes: phoE

1021. Ethanolamine transport via diffusion (extracellular) (iso2)
   Ethanolamine [extracellular space] + 0.104553 Outer membrane porin F [extracellular space] => Ethanolamine [periplasm]
   Genes: ompF

Subsystem: Transport, Outer Membrane Porin